Path2Models BMID000000140299: Fatty acid biosynthesis
Organism: Legionella pneumophila (strain Corby)
44 reactions and 21 genes.
The model assigns no subsystems; reactions are grouped by the KEGG pathway of their KEGG reaction, so a group may be only a fragment of its pathway. Arrows are two-way because the pipeline did not curate directions.

1. R07765 (MNXR1839_i), EC 1.3.1.93
   H(+) + NADH(2-) + (2E)-Octadecenoyl-[acp] <-> Octadecanoyl-[acyl-carrier protein] + NAD(+)  (intracellular)
   Genes: LPC_1299

2. Acyl-[acyl-carrier-protein],hydrogen-donor:oxygen oxidoreductase (MNXR59480_i), EC 1.14.19.2
   Oleoyl-[acyl-carrier protein] + 2 H2O + an oxidized electron acceptor <-> Octadecanoyl-[acyl-carrier protein] + AH2 + dioxygen  (intracellular)
   Genes: LPC_0326 or LPC_2741

3. Hexadecanoyl-[acyl-carrier protein]:malonyl-CoA C-acyltransferase(decarboxylating, oxoacyl- and enoyl-reducing) (MNXR1835_i), EC 1.3.1.9, 2.3.1.86
   H(+) + NADH(2-) + trans-Hexadec-2-enoyl-[acp] <-> NAD(+) + palmitoyl-[acyl-carrier protein]  (intracellular)
   Genes: LPC_1299

4. R07762 (MNXR36453_i), EC 2.3.1.179, 2.3.1.199, 2.3.1.41
   CO(2) + 3-Oxostearoyl-[acp] + holo-[acyl-carrier protein] <-> carboxyacetyl-[acyl-carrier protein] + palmitoyl-[acyl-carrier protein]  (intracellular)
   Genes: LPC_0813 or LPC_0121 or LPC_2982 or LPC_2983

5. Hexadecanoyl-[acyl-carrier protein:malonyl-CoA C-acyltransferase(decarboxylating, oxoacyl- and enoyl-reducing and thioester-hydrolysing) (MNXR1836_i), EC 1.3.1.10, 2.3.1.85
   H(+) + trans-Hexadec-2-enoyl-[acp] + NADPH <-> NADP(+) + palmitoyl-[acyl-carrier protein]  (intracellular)
   Genes: LPC_1299

6. R07763 (MNXR192_i), EC 1.1.1.100
   H(+) + 3-Oxostearoyl-[acp] + NADPH <-> 3-Hydroxyoctadecanoyl-[acp] + NADP(+)  (intracellular)
   Genes: LPC_0811 or LPC_1699

7. R07764 (MNXR148_i), EC 4.2.1.134
   H2O + (2E)-Octadecenoyl-[acp] <-> 3-Hydroxyoctadecanoyl-[acp]  (intracellular)
   Genes: LPC_2836

8. (3R)-3-Hydroxypalmitoyl-[acyl-carrier-protein]:NADP+ oxidoreductase (MNXR190_i), EC 1.1.1.100, 2.3.1.85, 2.3.1.86
   H(+) + 3-oxopalmitoyl-[acyl-carrier protein] + NADPH <-> (3R)-3-Hydroxypalmitoyl-[acyl-carrier protein] + NADP(+)  (intracellular)
   Genes: LPC_0811 or LPC_1699

9. (3R)-3-Hydroxypalmitoyl-[acyl-carrier-protein] hydro-lyase (MNXR146_i), EC 2.3.1.85, 2.3.1.86, 4.2.1.59, 4.2.1.61
   H2O + trans-Hexadec-2-enoyl-[acp] <-> (3R)-3-Hydroxypalmitoyl-[acyl-carrier protein]  (intracellular)
   Genes: LPC_2836

10. (3R)-3-Hydroxytetradecanoyl-[acyl-carrier-protein]:NADP+ oxidoreductase (MNXR188_i), EC 1.1.1.100, 2.3.1.85, 2.3.1.86
   H(+) + 3-Oxotetradecanoyl-[acp] + NADPH <-> (3R)-3-Hydroxytetradecanoyl-[acyl-carrier protein] + NADP(+)  (intracellular)
   Genes: LPC_0811 or LPC_1699

11. (3R)-3-Hydroxypalmitoyl-[acyl-carrier-protein] hydro-lyase (MNXR144_i), EC 2.3.1.85, 2.3.1.86, 4.2.1.59, 4.2.1.61
   H2O + trans-Tetradec-2-enoyl-[acp] <-> (3R)-3-Hydroxytetradecanoyl-[acyl-carrier protein]  (intracellular)
   Genes: LPC_2836

12. (3R)-3-Hydroxydodecanoyl-[acyl-carrier-protein]:NADP+ oxidoreductase (MNXR186_i), EC 1.1.1.100, 2.3.1.85, 2.3.1.86
   H(+) + 3-Oxododecanoyl-[acp] + NADPH <-> (R)-3-Hydroxydodecanoyl-[acp] + NADP(+)  (intracellular)
   Genes: LPC_0811 or LPC_1699

13. (3R)-3-Hydroxybutanoyl-[acyl-carrier-protein] hydro-lyase (MNXR142_i), EC 2.3.1.85, 2.3.1.86, 4.2.1.58, 4.2.1.59, 4.2.1.60, 4.2.1.61
   H2O + trans-Dodec-2-enoyl-[acp] <-> (R)-3-Hydroxydodecanoyl-[acp]  (intracellular)
   Genes: LPC_2836

14. (3R)-3-Hydroxydecanoyl-[acyl-carrier-protein]:NADP+ oxidoreductase (MNXR185_i), EC 1.1.1.100, 2.3.1.85, 2.3.1.86
   H(+) + 3-Oxodecanoyl-[acp] + NADPH <-> (3R)-3-Hydroxydecanoyl-[acyl-carrier protein] + NADP(+)  (intracellular)
   Genes: LPC_0811 or LPC_1699

15. (3R)-3-Hydroxybutanoyl-[acyl-carrier-protein] hydro-lyase (MNXR141_i), EC 2.3.1.85, 2.3.1.86, 4.2.1.58, 4.2.1.59, 4.2.1.60, 4.2.1.61
   H2O + trans-Dec-2-enoyl-[acp] <-> (3R)-3-Hydroxydecanoyl-[acyl-carrier protein]  (intracellular)
   Genes: LPC_2836

16. (3R)-3-Hydroxyoctanoyl-[acyl-carrier-protein]:NADP+ oxidoreductase (MNXR196_i), EC 1.1.1.100, 2.3.1.85, 2.3.1.86
   H(+) + 3-Oxooctanoyl-[acp] + NADPH <-> (3R)-3-Hydroxyoctanoyl-[acyl-carrier protein] + NADP(+)  (intracellular)
   Genes: LPC_0811 or LPC_1699

17. (3R)-3-Hydroxybutanoyl-[acyl-carrier-protein] hydro-lyase (MNXR152_i), EC 2.3.1.85, 2.3.1.86, 4.2.1.58, 4.2.1.59, 4.2.1.61
   H2O + trans-Oct-2-enoyl-[acp] <-> (3R)-3-Hydroxyoctanoyl-[acyl-carrier protein]  (intracellular)
   Genes: LPC_2836

18. (3R)-3-Hydroxyhexanoyl-[acyl-carrier-protein]:NADP+ oxidoreductase (MNXR195_i), EC 1.1.1.100, 2.3.1.85, 2.3.1.86
   H(+) + 3-Oxohexanoyl-[acp] + NADPH <-> (R)-3-Hydroxyhexanoyl-[acp] + NADP(+)  (intracellular)
   Genes: LPC_0811 or LPC_1699

19. (3R)-3-Hydroxybutanoyl-[acyl-carrier-protein] hydro-lyase (MNXR151_i), EC 2.3.1.85, 2.3.1.86, 4.2.1.58, 4.2.1.59
   H2O + trans-Hex-2-enoyl-[acp] <-> (R)-3-Hydroxyhexanoyl-[acp]  (intracellular)
   Genes: LPC_2836

20. (3R)-3-Hydroxybutanoyl-[acyl-carrier protein]:NADP+ oxidoreductase (MNXR15709_i), EC 1.1.1.100, 2.3.1.85, 2.3.1.86
   H(+) + acetoacetyl-[acyl-carrier protein] + NADPH <-> NADP(+) + (3R)-3-Hydroxybutanoyl-[acyl-carrier protein]  (intracellular)
   Genes: LPC_0811 or LPC_1699

21. (3R)-3-Hydroxybutanoyl-[acyl-carrier-protein] hydro-lyase (MNXR7646_i), EC 4.2.1.58, 4.2.1.59
   H2O + But-2-enoyl-[acyl-carrier protein] <-> (3R)-3-Hydroxybutanoyl-[acyl-carrier protein]  (intracellular)
   Genes: LPC_2836

22. Tetradecanoyl-[acyl-carrier protein]:malonyl-CoA C-acyltransferase(decarboxylating, oxoacyl- and enoyl-reducing and thioester-hydrolysing) (MNXR1832_i), EC 1.3.1.10, 2.3.1.85
   H(+) + trans-Tetradec-2-enoyl-[acp] + NADPH <-> NADP(+) + myristoyl-[acyl-carrier protein]  (intracellular)
   Genes: LPC_1299

23. Tetradecanoyl-[acyl-carrier protein]:malonyl-[acyl-carrier-protein] C-acyltransferase (decarboxylating) (MNXR36129_i), EC 2.3.1.179, 2.3.1.180, 2.3.1.41, 2.3.1.85, 2.3.1.86
   CO(2) + 3-oxopalmitoyl-[acyl-carrier protein] + holo-[acyl-carrier protein] <-> carboxyacetyl-[acyl-carrier protein] + myristoyl-[acyl-carrier protein]  (intracellular)
   Genes: LPC_0813 or LPC_0121 or LPC_2982 or LPC_2983

24. Acyl-[acyl-carrier-protein]:malonyl-[acyl-carrier-protein] C-acyltransferase (decarboxylating) (MNXR36022_i), EC 2.3.1.179, 2.3.1.180, 2.3.1.41, 2.3.1.85, 2.3.1.86
   acetyl-[acyl-carrier protein] + carboxyacetyl-[acyl-carrier protein] <-> acetoacetyl-[acyl-carrier protein] + CO(2) + holo-[acyl-carrier protein]  (intracellular)
   Genes: LPC_0809 or LPC_1060 or LPC_1695 or LPC_1700 or LPC_0121 or LPC_2982 or LPC_2983 or LPC_0813

25. acetyl-CoA:[acyl-carrier-protein] S-acetyltransferase (MNXR35617_i), EC 2.3.1.179, 2.3.1.180, 2.3.1.38, 2.3.1.41, 2.3.1.85, 2.3.1.86
   CoA + acetyl-[acyl-carrier protein] <-> acetyl-CoA(4-) + holo-[acyl-carrier protein]  (intracellular)
   Genes: LPC_0809 or LPC_1060 or LPC_1695 or LPC_1700

26. dodecanoyl-[acyl-carrier-protein]:malonyl-[acyl-carrier-protein] C-acyltransferase (decarboxylating) (MNXR54913_i), EC 2.3.1.179, 2.3.1.180, 2.3.1.41, 2.3.1.85, 2.3.1.86
   CO(2) + 3-Oxotetradecanoyl-[acp] + holo-[acyl-carrier protein] <-> carboxyacetyl-[acyl-carrier protein] + a dodecanoyl-[acp]  (intracellular)
   Genes: LPC_0813 or LPC_0121 or LPC_2982 or LPC_2983

27. Dodecanoyl-[acyl-carrier protein]:malonyl-CoA C-acyltransferase(decarboxylating, oxoacyl- and enoyl-reducing) (MNXR55308_i), EC 1.3.1.9, 2.3.1.86
   H(+) + NADH(2-) + trans-Dodec-2-enoyl-[acp] <-> a dodecanoyl-[acp] + NAD(+)  (intracellular)
   Genes: LPC_1299

28. Dodecanoyl-[acyl-carrier protein]: malonyl-CoA C-acyltransferase(decarboxylating, oxoacyl- and enoyl-reducing and thioester-hydrolysing) (MNXR55309_i), EC 1.3.1.10, 2.3.1.85
   H(+) + trans-Dodec-2-enoyl-[acp] + NADPH <-> NADP(+) + a dodecanoyl-[acp]  (intracellular)
   Genes: LPC_1299

29. Decanoyl-[acyl-carrier protein]:malonyl-CoA C-acyltransferase(decarboxylating, oxoacyl- and enoyl-reducing and thioester-hydrolysing) (MNXR1826_i), EC 1.3.1.10, 2.3.1.85
   H(+) + trans-Dec-2-enoyl-[acp] + NADPH <-> decanoyl-[acyl-carrier protein] + NADP(+)  (intracellular)
   Genes: LPC_1299

30. Decanoyl-[acyl-carrier protein]:malonyl-[acyl-carrier-protein] C-acyltransferase (decarboxylating) (MNXR36128_i), EC 2.3.1.179, 2.3.1.180, 2.3.1.41, 2.3.1.85, 2.3.1.86
   CO(2) + 3-Oxododecanoyl-[acp] + holo-[acyl-carrier protein] <-> decanoyl-[acyl-carrier protein] + carboxyacetyl-[acyl-carrier protein]  (intracellular)
   Genes: LPC_0813 or LPC_0121 or LPC_2982 or LPC_2983

31. Decanoyl-[acyl-carrier protein]:malonyl-CoA C-acyltransferase(decarboxylating, oxoacyl- and enoyl-reducing) (MNXR1825_i), EC 1.3.1.9, 2.3.1.86
   H(+) + NADH(2-) + trans-Dec-2-enoyl-[acp] <-> decanoyl-[acyl-carrier protein] + NAD(+)  (intracellular)
   Genes: LPC_1299

32. Tetradecanoyl-[acyl-carrier protein]:malonyl-CoA C-acyltransferase(decarboxylating, oxoacyl- and enoyl-reducing) (MNXR1831_i), EC 1.3.1.9, 2.3.1.86
   H(+) + NADH(2-) + trans-Tetradec-2-enoyl-[acp] <-> myristoyl-[acyl-carrier protein] + NAD(+)  (intracellular)
   Genes: LPC_1299

33. Octanoyl-[acyl-carrier protein]:malonyl-CoA C-acyltransferase(decarboxylating, oxoacyl- and enoyl-reducing) (MNXR1847_i), EC 1.3.1.9, 2.3.1.86
   H(+) + NADH(2-) + trans-Oct-2-enoyl-[acp] <-> NAD(+) + octanoyl-[acyl-carrier protein]  (intracellular)
   Genes: LPC_1299

34. Hexanoyl-[acyl-carrier protein]:malonyl-CoA C-acyltransferase(decarboxylating, oxoacyl- and enoyl-reducing) (MNXR1845_i), EC 1.3.1.9, 2.3.1.86
   H(+) + NADH(2-) + trans-Hex-2-enoyl-[acp] <-> Hexanoyl-[acp] + NAD(+)  (intracellular)
   Genes: LPC_1299

35. hexanoyl-[acyl-carrier protein]:malonyl-[acyl-carrier-protein] C-acyltransferase (decarboxylating) (MNXR36126_i), EC 2.3.1.179, 2.3.1.180, 2.3.1.41, 2.3.1.85, 2.3.1.86
   CO(2) + 3-Oxooctanoyl-[acp] + holo-[acyl-carrier protein] <-> carboxyacetyl-[acyl-carrier protein] + Hexanoyl-[acp]  (intracellular)
   Genes: LPC_0813 or LPC_0121 or LPC_2982 or LPC_2983

36. Hexanoyl-[acyl-carrier protein]:oxoacyl- and enoyl-reducing and thioester-hydrolysing) (MNXR1846_i), EC 1.3.1.10, 2.3.1.85
   H(+) + trans-Hex-2-enoyl-[acp] + NADPH <-> Hexanoyl-[acp] + NADP(+)  (intracellular)
   Genes: LPC_1299

37. Octanoyl-[acyl-carrier protein]:malonyl-CoA C-acyltransferase(decarboxylating, oxoacyl- and enoyl-reducing and thioester-hydrolysing) (MNXR1848_i), EC 1.3.1.10, 2.3.1.85
   H(+) + trans-Oct-2-enoyl-[acp] + NADPH <-> NADP(+) + octanoyl-[acyl-carrier protein]  (intracellular)
   Genes: LPC_1299

38. Butyryl-[acyl-carrier protein]:malonyl-CoA C-acyltransferase(decarboxylating, oxoacyl- and enoyl-reducing and thioester-hydrolysing) (MNXR1844_i), EC 1.3.1.10
   H(+) + But-2-enoyl-[acyl-carrier protein] + NADPH <-> Butyryl-[acp] + NADP(+)  (intracellular)
   Genes: LPC_1299

39. butyryl-[acyl-carrier protein]:malonyl-[acyl-carrier-protein] C-acyltransferase (decarboxylating) (MNXR36125_i), EC 2.3.1.179, 2.3.1.180, 2.3.1.41, 2.3.1.85, 2.3.1.86
   CO(2) + 3-Oxohexanoyl-[acp] + holo-[acyl-carrier protein] <-> carboxyacetyl-[acyl-carrier protein] + Butyryl-[acp]  (intracellular)
   Genes: LPC_0813 or LPC_0121 or LPC_2982 or LPC_2983

40. Butyryl-[acyl-carrier protein]:malonyl-CoA C-acyltransferase(decarboxylating, oxoacyl- and enoyl-reducing) (MNXR1843_i), EC 1.3.1.9, 2.3.1.86
   H(+) + NADH(2-) + But-2-enoyl-[acyl-carrier protein] <-> Butyryl-[acp] + NAD(+)  (intracellular)
   Genes: LPC_1299

41. Octanoyl-[acyl-carrier protein]:malonyl-[acyl-carrier-protein] C-acyltransferase (decarboxylating) (MNXR36127_i), EC 2.3.1.179, 2.3.1.180, 2.3.1.41, 2.3.1.85, 2.3.1.86
   CO(2) + 3-Oxodecanoyl-[acp] + holo-[acyl-carrier protein] <-> carboxyacetyl-[acyl-carrier protein] + octanoyl-[acyl-carrier protein]  (intracellular)
   Genes: LPC_0813 or LPC_0121 or LPC_2982 or LPC_2983

42. Malonyl-CoA:[acyl-carrier-protein] S-malonyltransferase (MNXR35619_i), EC 2.3.1.0, 2.3.1.39, 2.3.1.85, 2.3.1.86
   CoA + carboxyacetyl-[acyl-carrier protein] <-> malonyl-CoA(5-) + holo-[acyl-carrier protein]  (intracellular)
   Genes: LPC_0810

43. Acetyl-CoA:carbon-dioxide ligase (ADP-forming) (MNXR358_i), EC 6.4.1.2
   H(+) + malonyl-CoA(5-) + ADP + phosphate <-> acetyl-CoA(4-) + ATP + bicarbonate  (intracellular)
   Genes: LPC_0757 or LPC_2507 or LPC_2880 or LPC_2881

44. Palmitate:CoA ligase (AMP-forming) (MNXR2003_i), EC 6.2.1.12, 6.2.1.3
   diphosphate(3-) + AMP + palmitoyl-CoA <-> palmitate + CoA + ATP  (intracellular)
   Genes: LPC_0976 or LPC_1697